A KEGG organism pathway
Organism: Actinoplanes missouriensis (Prokaryotes > Bacteria > Actinomycetota > Actinoplanes) (part 3 of 3)
Genes are placed on KEGG's reference pathway by orthology. The organism may not use every step.

## Further reactions
  Acarbose <=> Acarbose 7IV-phosphate. ATP + Acarbose <=> ADP + Acarbose 7IV-phosphate (R11184, EC 2.7.1.187). Catalysed by acarbose 7IV-phosphotransferase: AMIS_22030.
  L-Proline <=> (S)-1-Pyrroline-5-carboxylate. L-Proline + NAD+ <=> (S)-1-Pyrroline-5-carboxylate + NADH + H+ (R01248, EC 1.5.1.2). Catalysed by pyrroline-5-carboxylate reductase: AMIS_14590.
  L-Proline <=> (S)-1-Pyrroline-5-carboxylate. L-Proline + NADP+ <=> (S)-1-Pyrroline-5-carboxylate + NADPH + H+ (R01251, EC 1.5.1.2). Catalysed by pyrroline-5-carboxylate reductase: AMIS_14590.
  L-Proline <=> (S)-1-Pyrroline-5-carboxylate. L-Proline + Quinone <=> (S)-1-Pyrroline-5-carboxylate + Hydroquinone (R01253, EC 1.5.5.2). Catalysed by proline dehydrogenase: AMIS_75930; RHH-type transcriptional regulator, proline utilization regulon repressor / proline dehydrogenase / delta 1-pyrroline-5-carboxylate dehydrogenase: AMIS_56070.
  ATP + Glycerol <=> ADP + sn-Glycerol 3-phosphate (R00847, EC 2.7.1.30). Catalysed by glycerol kinase: AMIS_12620, AMIS_12640, AMIS_57960, AMIS_57990.
  Links sn-Glycerol 3-phosphate and Glycerol. sn-Glycerol 3-phosphate + H2O <=> Glycerol + Orthophosphate (R00841, EC 3.1.3.21). Catalysed by glycerol-1-phosphatase: AMIS_61040.
  Links D-Glyceraldehyde and D-Glycerate. D-Glyceraldehyde + NAD+ + H2O <=> D-Glycerate + NADH + H+ (R01752, EC 1.2.1.3). Catalysed by aldehyde dehydrogenase (NAD+): AMIS_21720, AMIS_73930, AMIS_74700.
  CDP-diacylglycerol <=> Phosphatidylserine. CDP-diacylglycerol + L-Serine <=> CMP + Phosphatidylserine (R01800, EC 2.7.8.8). Catalysed by CDP-diacylglycerol---serine O-phosphatidyltransferase: AMIS_6990.
  Phosphatidylserine <=> Phosphatidylethanolamine. Phosphatidylserine <=> Phosphatidylethanolamine + CO2 (R02055, EC 4.1.1.65). Catalysed by phosphatidylserine decarboxylase: AMIS_7000.
  Phosphatidate <=> CDP-diacylglycerol. CTP + Phosphatidate <=> Diphosphate + CDP-diacylglycerol (R01799, EC 2.7.7.41). Catalysed by phosphatidate cytidylyltransferase: AMIS_70040.
  Phosphatidate <=> 1-Acyl-sn-glycerol 3-phosphate. Phosphatidate + CoA <=> 1-Acyl-sn-glycerol 3-phosphate + Acyl-CoA (R02241, EC 2.3.1.51). Catalysed by 1-acyl-sn-glycerol-3-phosphate acyltransferase: AMIS_11360, AMIS_14480, AMIS_30940, AMIS_61980.
  1,2-Diacyl-sn-glycerol <=> Phosphatidate. ATP + 1,2-Diacyl-sn-glycerol <=> ADP + Phosphatidate (R02240, EC 2.7.1.107). Catalysed by diacylglycerol kinase (ATP): AMIS_53470.
  ADP <=> ATP. ATP + NDP <=> ADP + Nucleoside triphosphate (R00331, EC 2.7.4.6). Catalysed by nucleoside-diphosphate kinase: AMIS_11330.
  L-Ornithine <=> L-Glutamate 5-semialdehyde. L-Ornithine + 2-Oxoglutarate <=> L-Glutamate 5-semialdehyde + L-Glutamate (R00667, EC 2.6.1.13). Catalysed by ornithine--oxo-acid transaminase: AMIS_72620.
  L-Glutamate 5-semialdehyde <=> L-Glutamyl 5-phosphate. L-Glutamate 5-semialdehyde + Orthophosphate + NADP+ <=> L-Glutamyl 5-phosphate + NADPH + H+ (R03313, EC 1.2.1.41). Catalysed by glutamate-5-semialdehyde dehydrogenase: AMIS_5470.
  N-Acetyl-L-glutamate 5-semialdehyde <=> N-Acetyl-L-glutamate 5-phosphate. N-Acetyl-L-glutamate 5-semialdehyde + Orthophosphate + NADP+ <=> N-Acetyl-L-glutamate 5-phosphate + NADPH + H+ (R03443, EC 1.2.1.38). Catalysed by N-acetyl-gamma-glutamyl-phosphate reductase: AMIS_61580.
  sn-Glycerol 3-phosphate <=> Glycerone phosphate. sn-Glycerol 3-phosphate + NAD+ <=> Glycerone phosphate + NADH + H+ (R00842, EC 1.1.1.94). Catalysed by glycerol-3-phosphate dehydrogenase (NAD(P)+): AMIS_31630, AMIS_70870.
  sn-Glycerol 3-phosphate <=> Glycerone phosphate. sn-Glycerol 3-phosphate + NADP+ <=> Glycerone phosphate + NADPH + H+ (R00844, EC 1.1.1.94). Catalysed by glycerol-3-phosphate dehydrogenase (NAD(P)+): AMIS_31630, AMIS_70870.
  sn-Glycerol 3-phosphate <=> Glycerone phosphate. sn-Glycerol 3-phosphate + FAD <=> Glycerone phosphate + FADH2 (R00848, EC 1.1.5.3). Catalysed by glycerol-3-phosphate dehydrogenase: AMIS_12610, AMIS_57950, AMIS_77040.
  D-Ribulose 5-phosphate <=> D-Xylulose 5-phosphate (R01529, EC 5.1.3.1). Catalysed by ribulose-phosphate 3-epimerase: AMIS_62000.
  2-Polyprenyl-6-methoxy-1,4-benzoquinone <=> 2-Polyprenyl-3-methyl-6-methoxy-1,4-benzoquinone. 2-Polyprenyl-6-methoxy-1,4-benzoquinone + S-Adenosyl-L-methionine <=> 2-Polyprenyl-3-methyl-6-methoxy-1,4-benzoquinone + S-Adenosyl-L-homocysteine (R08774). Catalysed by demethylmenaquinone methyltransferase / 2-methoxy-6-polyprenyl-1,4-benzoquinol methylase: ubiE.
  D-Fructose 6-phosphate <=> D-Fructose 1,6-bisphosphate. ATP + D-Fructose 6-phosphate <=> ADP + D-Fructose 1,6-bisphosphate (R00756, EC 2.7.1.11). Catalysed by ATP-dependent phosphofructokinase / diphosphate-dependent phosphofructokinase: AMIS_14580.
  D-Fructose 1,6-bisphosphate <=> Glycerone phosphate + D-Glyceraldehyde 3-phosphate (R01068, EC 4.1.2.13). Catalysed by fructose-bisphosphate aldolase, class II: AMIS_1030.
  D-Glyceraldehyde 3-phosphate <=> Glycerone phosphate (R01015, EC 5.3.1.1). Catalysed by triosephosphate isomerase (TIM): AMIS_16120.
  D-Glyceraldehyde 3-phosphate <=> 3-Phospho-D-glyceroyl phosphate. D-Glyceraldehyde 3-phosphate + Orthophosphate + NAD+ <=> 3-Phospho-D-glyceroyl phosphate + NADH + H+ (R01061, EC 1.2.1.12). Catalysed by glyceraldehyde 3-phosphate dehydrogenase (phosphorylating): AMIS_13400, AMIS_16100, AMIS_55010.
  D-Glyceraldehyde 3-phosphate + D-Fructose 6-phosphate <=> D-Erythrose 4-phosphate + D-Xylulose 5-phosphate. D-Fructose 6-phosphate + D-Glyceraldehyde 3-phosphate <=> D-Erythrose 4-phosphate + D-Xylulose 5-phosphate (R01067, EC 2.2.1.1). Catalysed by transketolase: AMIS_16200, AMIS_56710, AMIS_56720, AMIS_80060.
  D-Glyceraldehyde 3-phosphate + Sedoheptulose 7-phosphate <=> D-Xylulose 5-phosphate + D-Ribose 5-phosphate. Sedoheptulose 7-phosphate + D-Glyceraldehyde 3-phosphate <=> D-Ribose 5-phosphate + D-Xylulose 5-phosphate (R01641, EC 2.2.1.1). Catalysed by transketolase: AMIS_16200, AMIS_56710, AMIS_56720, AMIS_80060.
  D-Ribose 5-phosphate <=> 5-Phospho-alpha-D-ribose 1-diphosphate. ATP + D-Ribose 5-phosphate <=> AMP + 5-Phospho-alpha-D-ribose 1-diphosphate (R01049, EC 2.7.6.1). Catalysed by ribose-phosphate pyrophosphokinase: prsA (AMIS_64940), prsA2 (AMIS_75020).
  D-Ribose 5-phosphate <=> D-Ribulose 5-phosphate (R01056, EC 5.3.1.6). Catalysed by ribose 5-phosphate isomerase B: rpiB (AMIS_11100).
  D-Glyceraldehyde 3-phosphate + Sedoheptulose 7-phosphate <=> D-Erythrose 4-phosphate + D-Fructose 6-phosphate. Sedoheptulose 7-phosphate + D-Glyceraldehyde 3-phosphate <=> D-Erythrose 4-phosphate + D-Fructose 6-phosphate (R08575, EC 2.2.1.2). Catalysed by transaldolase: AMIS_16190.
  D-Fructose 6-phosphate <=> D-Fructose 1,6-bisphosphate. D-Fructose 1,6-bisphosphate + H2O <=> D-Fructose 6-phosphate + Orthophosphate (R00762, EC 3.1.3.11). Catalysed by fructose-1,6-bisphosphatase II: AMIS_74290.
  D-Fructose 6-phosphate <=> D-Fructose 1,6-bisphosphate. Diphosphate + D-Fructose 6-phosphate <=> Orthophosphate + D-Fructose 1,6-bisphosphate (R00764, EC 2.7.1.90). Catalysed by ATP-dependent phosphofructokinase / diphosphate-dependent phosphofructokinase: AMIS_14580.
  L-2-Aminoadipate <=> 2-Oxoadipate. L-2-Aminoadipate + 2-Oxoglutarate <=> 2-Oxoadipate + L-Glutamate (R01939, EC 2.6.1.39). Catalysed by 2-aminoadipate transaminase: AMIS_80150, AMIS_81150.
  2-Oxoadipate <=> Glutaryl-CoA. 2-Oxoadipate + CoA + NAD+ <=> Glutaryl-CoA + CO2 + NADH + H+ (R01933, EC 1.2.1.-). Catalysed by dihydrolipoyl dehydrogenase: AMIS_13890.
  Glutaryl-CoA <=> Crotonoyl-CoA. Glutaryl-CoA + Electron-transferring flavoprotein <=> Crotonoyl-CoA + Reduced electron-transferring flavoprotein + CO2 (R02488, EC 1.3.8.6). Catalysed by glutaryl-CoA dehydrogenase: AMIS_54760, AMIS_66650.
  Deacetylcephalosporin C <=> Cephalosporin C. Cephalosporin C + H2O <=> Deacetylcephalosporin C + Acetate (R03062, EC 3.1.1.41). Catalysed by cephalosporin-C deacetylase: AMIS_29890, AMIS_56170.
  Cephalosporin C <=> (7R)-7-(5-Carboxy-5-oxopentanoyl)aminocephalosporinate. Cephalosporin C + H2O + Oxygen <=> (7R)-7-(5-Carboxy-5-oxopentanoyl)aminocephalosporinate + Ammonia + Hydrogen peroxide (R07400, EC 1.4.3.3). Catalysed by D-amino-acid oxidase: AMIS_14610, AMIS_39880.
  Indole <=> L-Tryptophan. L-Serine + Indole <=> L-Tryptophan + H2O (R00674, EC 4.2.1.20). Catalysed by tryptophan synthase alpha chain: AMIS_15670, AMIS_3650; tryptophan synthase beta chain: AMIS_15660, AMIS_3640.
  S-Adenosyl-L-methionine <=> S-Adenosylmethioninamine. S-Adenosyl-L-methionine + H+ <=> S-Adenosylmethioninamine + CO2 (R00178, EC 4.1.1.50). Catalysed by S-adenosylmethionine decarboxylase: AMIS_9620.
  L-Arginine <=> Urea + L-Ornithine. L-Arginine + H2O <=> L-Ornithine + Urea (R00551, EC 3.5.3.1). Catalysed by arginase: AMIS_40410, AMIS_71620.
  L-Arginine <=> L-Citrulline. L-Arginine + H2O <=> L-Citrulline + Ammonia (R00552, EC 3.5.3.6). Catalysed by arginine deiminase: AMIS_17940, AMIS_22840, AMIS_80420.
  L-Arginine <=> Agmatine. L-Arginine <=> Agmatine + CO2 (R00566, EC 4.1.1.19). Catalysed by arginine decarboxylase: AMIS_33360; arginine decarboxylase: AMIS_58050.
  Agmatine <=> Putrescine. Agmatine + H2O <=> Putrescine + Urea (R01157, EC 3.5.3.11). Catalysed by agmatinase: AMIS_61220.
  Propanoyl-CoA <=> (S)-Methylmalonyl-CoA. ATP + Propanoyl-CoA + HCO3- <=> ADP + Orthophosphate + (S)-Methylmalonyl-CoA (R01859, EC 6.4.1.3). Catalysed by acetyl-CoA/propionyl-CoA/long-chain acyl-CoA carboxylase, biotin carboxylase, biotin carboxyl carrier protein: AMIS_74520; acetyl-CoA/propionyl-CoA carboxylase carboxyl transferase subunit: AMIS_13060; propionyl-CoA/long-chain acyl-CoA carboxylase carboxyl transferase subunit: AMIS_74440.
  Prephenate <=> 3-(4-Hydroxyphenyl)pyruvate. Prephenate + NAD+ <=> 3-(4-Hydroxyphenyl)pyruvate + CO2 + NADH + H+ (R01728, EC 1.3.1.12). Catalysed by prephenate dehydrogenase: AMIS_78640.
  Isocitrate <=> Oxalosuccinate. Isocitrate + NADP+ <=> Oxalosuccinate + NADPH + H+ (R01899, EC 1.1.1.42). Catalysed by isocitrate dehydrogenase: AMIS_7240.
  Oxalosuccinate <=> 2-Oxoglutarate. Oxalosuccinate <=> 2-Oxoglutarate + CO2 (R00268, EC 1.1.1.42). Catalysed by isocitrate dehydrogenase: AMIS_7240.
  (S)-Malate <=> Fumarate. (S)-Malate <=> Fumarate + H2O (R01082, EC 4.2.1.2). Catalysed by fumarate hydratase, class I: AMIS_77390.
  D-Glucose 1-phosphate <=> alpha-D-Glucose 6-phosphate (R00959, EC 5.4.2.2). Catalysed by phosphoglucomutase: AMIS_48200.
  alpha-D-Glucose 6-phosphate <=> beta-D-Glucose 6-phosphate (R02739, EC 5.3.1.9). Catalysed by glucose-6-phosphate isomerase: AMIS_49140.
  beta-D-Glucose 6-phosphate <=> D-Glucono-1,5-lactone 6-phosphate. beta-D-Glucose 6-phosphate + NADP+ <=> D-Glucono-1,5-lactone 6-phosphate + NADPH + H+ (R02736, EC 1.1.1.363, 1.1.1.49). Catalysed by glucose-6-phosphate 1-dehydrogenase: AMIS_16180, AMIS_32940, AMIS_52150, AMIS_58480.
  D-Glucono-1,5-lactone 6-phosphate <=> 6-Phospho-D-gluconate. D-Glucono-1,5-lactone 6-phosphate + H2O <=> 6-Phospho-D-gluconate (R02035, EC 3.1.1.31). Catalysed by 6-phosphogluconolactonase: AMIS_16160; 6-phosphogluconolactonase: AMIS_10320.
  6-Phospho-D-gluconate <=> D-Ribulose 5-phosphate. 6-Phospho-D-gluconate + NADP+ <=> D-Ribulose 5-phosphate + CO2 + NADPH + H+ (R01528, EC 1.1.1.44). Catalysed by 6-phosphogluconate dehydrogenase: AMIS_30, AMIS_48170.
  6-Phospho-D-gluconate <=> D-Ribulose 5-phosphate. 6-Phospho-D-gluconate + NAD+ <=> D-Ribulose 5-phosphate + CO2 + NADH + H+ (R10221, EC 1.1.1.343). Catalysed by 6-phosphogluconate dehydrogenase: AMIS_30, AMIS_48170.
  beta-D-Glucose 6-phosphate <=> D-Glucono-1,5-lactone 6-phosphate. beta-D-Glucose 6-phosphate + NAD+ <=> D-Glucono-1,5-lactone 6-phosphate + NADH + H+ (R10907, EC 1.1.1.363). Catalysed by glucose-6-phosphate 1-dehydrogenase: AMIS_16180, AMIS_32940, AMIS_52150, AMIS_58480.
  alpha-D-Glucose 6-phosphate <=> beta-D-Fructose 6-phosphate (R02740, EC 5.3.1.9). Catalysed by glucose-6-phosphate isomerase: AMIS_49140.
  alpha-D-Glucose 6-phosphate <=> D-Fructose 6-phosphate (R13199, EC 5.3.1.9). Catalysed by glucose-6-phosphate isomerase: AMIS_49140.
  D-Glucose 1-phosphate <=> D-Glucose 6-phosphate (R08639, EC 5.4.2.2). Catalysed by phosphoglucomutase: AMIS_48200.
  D-Glucose 6-phosphate <=> D-Glucose. ATP + D-Glucose <=> ADP + D-Glucose 6-phosphate (R00299, EC 2.7.1.2). Catalysed by glucokinase: AMIS_14420, AMIS_24620, AMIS_52170, AMIS_77190.
  D-Gluconic acid <=> 6-Phospho-D-gluconate. ATP + D-Gluconic acid <=> ADP + 6-Phospho-D-gluconate (R01737, EC 2.7.1.12). Catalysed by gluconokinase: AMIS_54320, AMIS_60160.
  D-Glucose 6-phosphate <=> D-Fructose 6-phosphate (R00771, EC 5.3.1.9). Catalysed by glucose-6-phosphate isomerase: AMIS_49140.
  D-Glucose 6-phosphate <=> 1D-myo-Inositol 3-phosphate (R07324, EC 5.5.1.4). Catalysed by myo-inositol-1-phosphate synthase: ino1 (AMIS_45510), AMIS_80990.
  1D-myo-Inositol 3-phosphate <=> myo-Inositol. 1D-myo-Inositol 3-phosphate + H2O <=> myo-Inositol + Orthophosphate (R01187, EC 3.1.3.25). Catalysed by myo-inositol-1(or 4)-monophosphatase: suhB (AMIS_25250), AMIS_37540, AMIS_68560.
  myo-Inositol <=> 2,4,6/3,5-Pentahydroxycyclohexanone. myo-Inositol + NAD+ <=> 2,4,6/3,5-Pentahydroxycyclohexanone + NADH + H+ (R01183, EC 1.1.1.18). Catalysed by myo-inositol 2-dehydrogenase / D-chiro-inositol 1-dehydrogenase: iolG (AMIS_48550), AMIS_54170.
  Starch <=> D-Glucose 1-phosphate. Starch + Orthophosphate <=> Amylose + D-Glucose 1-phosphate (R02111, EC 2.4.1.1). Catalysed by glycogen phosphorylase: AMIS_66570; 4-alpha-glucanotransferase: AMIS_73150; pullulanase: AMIS_16540.
  Starch <=> Maltose + Dextrin. Starch <=> Dextrin + Maltose (R02112, EC 3.2.1.1, 3.2.1.133). Catalysed by alpha-amylase: AMIS_23270, AMIS_57940; cyclomaltodextrinase / maltogenic alpha-amylase / neopullulanase: AMIS_18690; maltose alpha-D-glucosyltransferase / alpha-amylase: treS (AMIS_54560), AMIS_72480.
  Maltodextrin <=> Maltose. Maltodextrin + H2O <=> Maltose (R11262, EC 3.2.1.1, 3.2.1.133). Catalysed by alpha-amylase: AMIS_23270, AMIS_57940; cyclomaltodextrinase / maltogenic alpha-amylase / neopullulanase: AMIS_18690; maltose alpha-D-glucosyltransferase / alpha-amylase: treS, AMIS_72480.
  alpha,alpha-Trehalose <=> D-Glucose. alpha,alpha-Trehalose + Orthophosphate <=> D-Glucose + beta-D-Glucose 1-phosphate (R02727, EC 2.4.1.64). Catalysed by alpha,alpha-trehalose phosphorylase: AMIS_4010.
  O-Succinyl-L-homoserine <=> Succinate + L-Cystathionine. O-Succinyl-L-homoserine + L-Cysteine <=> L-Cystathionine + Succinate (R03260, EC 2.5.1.48). Catalysed by cystathionine gamma-synthase: AMIS_7990.
  Succinate <=> Succinyl-CoA. ATP + Succinate + CoA <=> ADP + Orthophosphate + Succinyl-CoA (R00405, EC 6.2.1.5). Catalysed by succinyl-CoA synthetase alpha subunit: AMIS_7170; succinyl-CoA synthetase beta subunit: AMIS_7160.
  Succinate <=> Fumarate. Quinone + Succinate <=> Hydroquinone + Fumarate (R02164, EC 1.3.5.1). Catalysed by succinate dehydrogenase flavoprotein subunit: AMIS_14850, AMIS_73750; succinate dehydrogenase iron-sulfur subunit: AMIS_14840, AMIS_73760; succinate dehydrogenase cytochrome b subunit: AMIS_14860.
  L-Threonine <=> Glycine. L-Threonine <=> Glycine + Acetaldehyde (R00751, EC 4.1.2.48). Catalysed by threonine aldolase: AMIS_14700.
  L-Threonine <=> 2-Oxobutanoate. L-Threonine <=> 2-Oxobutanoate + Ammonia (R00996, EC 4.3.1.19). Catalysed by threonine dehydratase: AMIS_13380, AMIS_69010, AMIS_8010.
  Dihydrokalafungin dihydroquinone form <=> DHKred-OH. Dihydrokalafungin dihydroquinone form + Reduced FMN + Oxygen <=> DHKred-OH + FMN + H2O (R09313, EC 1.14.14.-). Catalysed by two-component flavin-dependent monooxygenase: AMIS_50490.
  dTDP-3-amino-2,3,6-trideoxy-C-methyl-D-erythro-hexopyranos-4-ulose <=> dTDP-L-4-oxovancosamine (R06628, EC 5.1.3.-). Catalysed by 5-epimerase: AMIS_50610.
  dTDP-3-amino-2,3,6-trideoxy-4-keto-D-glucose <=> dTDP-3-amino-4-oxo-2,3,6-trideoxy-L-allose (R11138). Catalysed by 5-epimerase: AMIS_50610.
  gamma-Carotene <=> Chlorobactene. gamma-Carotene + 2 Acceptor <=> Chlorobactene + 2 Reduced acceptor (R07541, EC 1.3.99.39). Catalysed by carotenoid phi-ring synthase / carotenoid chi-ring synthase: AMIS_28910.
  Penicillin <=> 6-Aminopenicillanate. Penicillin + H2O <=> Carboxylate + 6-Aminopenicillanate (R02170, EC 3.5.1.11). Catalysed by penicillin G amidase: AMIS_67490.
  Fe-coproporphyrin III <=> Coproporphyrin III. Fe-coproporphyrin III + 2 H+ <=> Coproporphyrin III + Fe2+ (R11329, EC 4.99.1.9). Catalysed by protoporphyrin/coproporphyrin ferrochelatase: AMIS_16710.
  Aminofructose 6-phosphate <=> Iminoerythrose 4-phosphate. Aminofructose 6-phosphate + D-Ribose 5-phosphate <=> Iminoerythrose 4-phosphate + Sedoheptulose 7-phosphate (R06590, EC 2.2.1.1). Catalysed by transketolase: AMIS_16200, AMIS_56710, AMIS_56720, AMIS_80060.
  AMP <=> ADP. ATP + AMP <=> 2 ADP (R00127, EC 2.7.4.3). Catalysed by adenylate kinase: AMIS_61190, adk (AMIS_6240).
  IMP <=> 1-(5'-Phosphoribosyl)-5-formamido-4-imidazolecarboxamide. IMP + H2O <=> 1-(5'-Phosphoribosyl)-5-formamido-4-imidazolecarboxamide (R01127, EC 3.5.4.10). Catalysed by phosphoribosylaminoimidazolecarboxamide formyltransferase / IMP cyclohydrolase: AMIS_7210.
  IMP <=> Xanthosine 5'-phosphate. IMP + NAD+ + H2O <=> Xanthosine 5'-phosphate + NADH + H+ (R01130, EC 1.1.1.205). Catalysed by IMP dehydrogenase: AMIS_43110, AMIS_6910, AMIS_6920.
  Xanthosine 5'-phosphate <=> Xanthine. Xanthosine 5'-phosphate + Diphosphate <=> Xanthine + 5-Phospho-alpha-D-ribose 1-diphosphate (R02142, EC 2.4.2.8). Catalysed by hypoxanthine phosphoribosyltransferase: AMIS_78050.
  Xanthosine 5'-phosphate <=> Xanthosine. Xanthosine 5'-phosphate + H2O <=> Xanthosine + Orthophosphate (R02719, EC 3.1.3.5). Catalysed by 5'-nucleotidase: AMIS_5080, AMIS_7110; 5'-nucleotidase: AMIS_16720; 5'/3'-nucleotidase: surE (AMIS_12950).
  Xanthosine <=> Xanthine. Xanthosine + Orthophosphate <=> Xanthine + alpha-D-Ribose 1-phosphate (R02297, EC 2.4.2.1). Catalysed by purine-nucleoside phosphorylase: AMIS_78590.
  Sulfate <=> Adenylyl sulfate. ATP + Sulfate <=> Diphosphate + Adenylyl sulfate (R00529, EC 2.7.7.4). Catalysed by sulfate adenylyltransferase subunit 1: AMIS_74960; sulfate adenylyltransferase subunit 2: AMIS_74970; sulfate adenylyltransferase: AMIS_7390.
  L-Asparagine <=> L-Aspartate. ATP + L-Aspartate + L-Glutamine + H2O <=> AMP + Diphosphate + L-Asparagine + L-Glutamate (R00578, EC 6.3.5.4). Catalysed by asparagine synthase (glutamine-hydrolysing): AMIS_51720, AMIS_65970.
  N-Acetylornithine <=> L-Ornithine. N-Acetylornithine + H2O <=> Acetate + L-Ornithine (R00669, EC 3.5.1.16). Catalysed by acetylornithine deacetylase: AMIS_39760.
  Ethanol <=> Acetaldehyde. Ethanol + NADP+ <=> Acetaldehyde + NADPH + H+ (R00746, EC 1.1.1.2). Catalysed by alcohol dehydrogenase (NADP+): AMIS_33060, AMIS_43940.
  Ethanol <=> Acetaldehyde. Ethanol + NAD+ <=> Acetaldehyde + NADH + H+ (R00754, EC 1.1.1.1). Catalysed by S-(hydroxymethyl)glutathione dehydrogenase / alcohol dehydrogenase: AMIS_21790, AMIS_31830; acetaldehyde dehydrogenase / alcohol dehydrogenase: AMIS_7250; alcohol dehydrogenase, propanol-preferring: AMIS_21590, AMIS_43130, AMIS_46280, AMIS_58950.
  5-Phosphoribosylamine <=> 5-Phospho-alpha-D-ribose 1-diphosphate. 5-Phosphoribosylamine + Diphosphate + L-Glutamate <=> L-Glutamine + 5-Phospho-alpha-D-ribose 1-diphosphate + H2O (R01072, EC 2.4.2.14). Catalysed by amidophosphoribosyltransferase: AMIS_1220.
  L-Leucine <=> 4-Methyl-2-oxopentanoate. L-Leucine + 2-Oxoglutarate <=> 4-Methyl-2-oxopentanoate + L-Glutamate (R01090, EC 2.6.1.42). Catalysed by branched-chain amino acid aminotransferase: AMIS_46440, AMIS_49610, AMIS_71160.
  Butanoyl-CoA <=> Crotonoyl-CoA. Butanoyl-CoA + FAD <=> FADH2 + Crotonoyl-CoA (R01175, EC 1.3.3.6, 1.3.8.7). Catalysed by acyl-CoA oxidase: AMIS_57460; acyl-CoA dehydrogenase: AMIS_22000, AMIS_27120, AMIS_32620, AMIS_37990, AMIS_42090, AMIS_73860.
  alpha-D-Glucose <=> beta-D-Glucose (R01602, EC 5.1.3.3). Catalysed by aldose 1-epimerase: AMIS_24000, AMIS_3920.
  beta-D-Glucose <=> beta-D-Glucose 6-phosphate. ATP + beta-D-Glucose <=> ADP + beta-D-Glucose 6-phosphate (R01600, EC 2.7.1.2). Catalysed by glucokinase: AMIS_14420, AMIS_24620, AMIS_52170, AMIS_77190.
  beta-D-Glucose <=> beta-D-Glucose 6-phosphate. Polyphosphate + beta-D-Glucose <=> Polyphosphate + beta-D-Glucose 6-phosphate (R02187, EC 2.7.1.63). Catalysed by polyphosphate glucokinase: AMIS_54510, AMIS_68020.
  Apo-[acyl-carrier protein] <=> Acyl-carrier protein. CoA + Apo-[acyl-carrier protein] <=> Adenosine 3',5'-bisphosphate + Acyl-carrier protein (R01625, EC 2.7.8.7). Catalysed by holo-[acyl-carrier protein] synthase: AMIS_6640; enterobactin synthetase component D / holo-[acyl-carrier protein] synthase: AMIS_66560.
  alpha-D-Glucose <=> alpha-D-Glucose 6-phosphate. ATP + alpha-D-Glucose <=> ADP + alpha-D-Glucose 6-phosphate (R01786, EC 2.7.1.2). Catalysed by glucokinase: AMIS_14420, AMIS_24620, AMIS_52170, AMIS_77190.
  (S)-3-Hydroxybutanoyl-CoA <=> Acetoacetyl-CoA. (S)-3-Hydroxybutanoyl-CoA + NAD+ <=> Acetoacetyl-CoA + NADH + H+ (R01975, EC 1.1.1.35). Catalysed by 3-hydroxyacyl-CoA dehydrogenase / enoyl-CoA hydratase / 3-hydroxybutyryl-CoA epimerase: AMIS_60620.
  alpha-D-Glucose <=> alpha-D-Glucose 6-phosphate. Polyphosphate + alpha-D-Glucose <=> Polyphosphate + alpha-D-Glucose 6-phosphate (R02189, EC 2.7.1.63). Catalysed by polyphosphate glucokinase: AMIS_54510, AMIS_68020.
  N-Acetylornithine <=> N-Acetyl-L-glutamate 5-semialdehyde. N-Acetylornithine + 2-Oxoglutarate <=> N-Acetyl-L-glutamate 5-semialdehyde + L-Glutamate (R02283, EC 2.6.1.11). Catalysed by acetylornithine/N-succinyldiaminopimelate aminotransferase: AMIS_61550.
  Prunasin <=> Mandelonitrile. Prunasin + H2O <=> Mandelonitrile + D-Glucose (R02558, EC 3.2.1.21). Catalysed by beta-glucosidase: AMIS_11780, AMIS_14540, AMIS_17150, AMIS_29470, AMIS_35960, AMIS_37250, AMIS_61630, AMIS_9980; beta-glucosidase: AMIS_26360, AMIS_3750, AMIS_64450, AMIS_76620.
  Prunasin <=> Amygdalin. Prunasin + D-Glucose <=> Amygdalin + H2O (R02985, EC 3.2.1.21). Catalysed by beta-glucosidase: AMIS_11780, AMIS_14540, AMIS_17150, AMIS_29470, AMIS_35960, AMIS_37250, AMIS_61630, AMIS_9980; beta-glucosidase: AMIS_26360, AMIS_3750, AMIS_64450, AMIS_76620.
  (S)-3-Hydroxybutanoyl-CoA <=> Crotonoyl-CoA. (S)-3-Hydroxybutanoyl-CoA <=> Crotonoyl-CoA + H2O (R03026, EC 4.2.1.17). Catalysed by enoyl-CoA hydratase: AMIS_71500; 3-hydroxyacyl-CoA dehydrogenase / enoyl-CoA hydratase / 3-hydroxybutyryl-CoA epimerase: AMIS_60620.
  (S)-2-Methylbutanoyl-CoA <=> 2-Methylbut-2-enoyl-CoA. (S)-2-Methylbutanoyl-CoA + Acceptor <=> 2-Methylbut-2-enoyl-CoA + Reduced acceptor (R03172, EC 1.3.8.5, 1.3.8.7). Catalysed by acyl-CoA dehydrogenase: AMIS_22000, AMIS_27120, AMIS_32620, AMIS_37990, AMIS_42090, AMIS_73860; short-chain 2-methylacyl-CoA dehydrogenase: AMIS_300.
  Links (S)-2-Methylbutanoyl-CoA and CoA. (S)-2-Methylbutanoyl-CoA + Enzyme N6-(dihydrolipoyl)lysine <=> CoA + [Dihydrolipoyllysine-residue (2-methylpropanoyl)transferase] S-(2-methylbutanoyl)dihydrolipoyllysine (R03174, EC 2.3.1.168). Catalysed by 2-oxoisovalerate dehydrogenase E2 component (dihydrolipoyl transacylase): AMIS_33690, AMIS_760.
  5-Phosphoribosylamine <=> 5'-Phosphoribosylglycinamide. ATP + 5-Phosphoribosylamine + Glycine <=> ADP + Orthophosphate + 5'-Phosphoribosylglycinamide (R04144, EC 6.3.4.13). Catalysed by phosphoribosylamine---glycine ligase: AMIS_1120.
  5'-Phosphoribosylglycinamide <=> 5'-Phosphoribosyl-N-formylglycinamide. 10-Formyltetrahydrofolate + 5'-Phosphoribosylglycinamide <=> Tetrahydrofolate + 5'-Phosphoribosyl-N-formylglycinamide (R04325, EC 2.1.2.2). Catalysed by phosphoribosylglycinamide formyltransferase 1: AMIS_7200.
  5'-Phosphoribosyl-N-formylglycinamide <=> 2-(Formamido)-N1-(5'-phosphoribosyl)acetamidine. ATP + 5'-Phosphoribosyl-N-formylglycinamide + L-Glutamine + H2O <=> ADP + Orthophosphate + 2-(Formamido)-N1-(5'-phosphoribosyl)acetamidine + L-Glutamate (R04463, EC 6.3.5.3). Catalysed by phosphoribosylformylglycinamidine synthase subunit PurS: AMIS_1170; phosphoribosylformylglycinamidine synthase subunit PurQ / glutaminase: AMIS_1180; phosphoribosylformylglycinamidine synthase subunit PurL: AMIS_1190.
  2-(Formamido)-N1-(5'-phosphoribosyl)acetamidine <=> Aminoimidazole ribotide. ATP + 2-(Formamido)-N1-(5'-phosphoribosyl)acetamidine <=> ADP + Orthophosphate + Aminoimidazole ribotide (R04208, EC 6.3.3.1). Catalysed by phosphoribosylformylglycinamidine cyclo-ligase: AMIS_1230.
  Aminoimidazole ribotide <=> 5-Carboxyamino-1-(5-phospho-D-ribosyl)imidazole. ATP + Aminoimidazole ribotide + HCO3- <=> ADP + Orthophosphate + 5-Carboxyamino-1-(5-phospho-D-ribosyl)imidazole (R07404, EC 6.3.4.18). Catalysed by 5-(carboxyamino)imidazole ribonucleotide synthase: AMIS_8120.
  5-Carboxyamino-1-(5-phospho-D-ribosyl)imidazole <=> 1-(5-Phospho-D-ribosyl)-5-amino-4-imidazolecarboxylate (R07405, EC 5.4.99.18). Catalysed by 5-(carboxyamino)imidazole ribonucleotide mutase: AMIS_8130.
  1-(5-Phospho-D-ribosyl)-5-amino-4-imidazolecarboxylate <=> 1-(5'-Phosphoribosyl)-5-amino-4-(N-succinocarboxamide)-imidazole. ATP + 1-(5-Phospho-D-ribosyl)-5-amino-4-imidazolecarboxylate + L-Aspartate <=> ADP + Orthophosphate + 1-(5'-Phosphoribosyl)-5-amino-4-(N-succinocarboxamide)-imidazole (R04591, EC 6.3.2.6). Catalysed by phosphoribosylaminoimidazole-succinocarboxamide synthase: AMIS_78940.
  1-(5'-Phosphoribosyl)-5-amino-4-(N-succinocarboxamide)-imidazole <=> 1-(5'-Phosphoribosyl)-5-amino-4-imidazolecarboxamide. 1-(5'-Phosphoribosyl)-5-amino-4-(N-succinocarboxamide)-imidazole <=> Fumarate + 1-(5'-Phosphoribosyl)-5-amino-4-imidazolecarboxamide (R04559, EC 4.3.2.2). Catalysed by adenylosuccinate lyase: AMIS_1150.
  1-(5'-Phosphoribosyl)-5-amino-4-imidazolecarboxamide <=> 1-(5'-Phosphoribosyl)-5-formamido-4-imidazolecarboxamide. 10-Formyltetrahydrofolate + 1-(5'-Phosphoribosyl)-5-amino-4-imidazolecarboxamide <=> Tetrahydrofolate + 1-(5'-Phosphoribosyl)-5-formamido-4-imidazolecarboxamide (R04560, EC 2.1.2.3). Catalysed by phosphoribosylaminoimidazolecarboxamide formyltransferase / IMP cyclohydrolase: AMIS_7210.
  (2S,3S)-3-Hydroxy-2-methylbutanoyl-CoA <=> 2-Methylacetoacetyl-CoA. (2S,3S)-3-Hydroxy-2-methylbutanoyl-CoA + NAD+ <=> 2-Methylacetoacetyl-CoA + NADH + H+ (R04203, EC 1.1.1.35). Catalysed by 3-hydroxyacyl-CoA dehydrogenase / enoyl-CoA hydratase / 3-hydroxybutyryl-CoA epimerase: AMIS_60620.
  (2S,3S)-3-Hydroxy-2-methylbutanoyl-CoA <=> 2-Methylbut-2-enoyl-CoA. (2S,3S)-3-Hydroxy-2-methylbutanoyl-CoA <=> 2-Methylbut-2-enoyl-CoA + H2O (R04204, EC 4.2.1.17). Catalysed by enoyl-CoA hydratase: AMIS_71500; 3-hydroxyacyl-CoA dehydrogenase / enoyl-CoA hydratase / 3-hydroxybutyryl-CoA epimerase: AMIS_60620.
  2-Octaprenyl-6-methoxy-1,4-benzoquinone <=> 2-Octaprenyl-3-methyl-6-methoxy-1,4-benzoquinone. 2-Octaprenyl-6-methoxy-1,4-benzoquinone + S-Adenosyl-L-methionine <=> 2-Octaprenyl-3-methyl-6-methoxy-1,4-benzoquinone + S-Adenosyl-L-homocysteine (R04990). Catalysed by demethylmenaquinone methyltransferase / 2-methoxy-6-polyprenyl-1,4-benzoquinol methylase: ubiE.
  2-Octaprenyl-3-methyl-5-hydroxy-6-methoxy-1,4-benzoquinone <=> Ubiquinone-8. 2-Octaprenyl-3-methyl-5-hydroxy-6-methoxy-1,4-benzoquinone + S-Adenosyl-L-methionine <=> Ubiquinone-8 + S-Adenosyl-L-homocysteine (R05614, EC 2.1.1.64). Catalysed by 2-polyprenyl-6-hydroxyphenyl methylase / 3-demethylubiquinone-9 3-methyltransferase: agqC.
  Very-long-chain acyl-CoA <=> Very-long-chain alpha-carboxyacyl-CoA. ATP + Very-long-chain acyl-CoA + HCO3- <=> ADP + Orthophosphate + Very-long-chain alpha-carboxyacyl-CoA (R13256, EC 6.4.1.-). Catalysed by acetyl-CoA/propionyl-CoA/long-chain acyl-CoA carboxylase, biotin carboxylase, biotin carboxyl carrier protein: AMIS_74520; propionyl-CoA/long-chain acyl-CoA carboxylase carboxyl transferase subunit: AMIS_74440.
  Bilirubin <=> Biliverdin. Bilirubin + Oxidised coenzyme F420-(gamma-Glu)n <=> Biliverdin + Reduced coenzyme F420-(gamma-Glu)n (R12481, EC 1.3.98.-). Catalysed by F420H(2)-dependent biliverdin reductase: AMIS_52260.
  Links Very-long-chain acyl-[acyl-carrier protein] and Very-long-chain trans-2-enoyl-[acyl-carrier protein]. Very-long-chain acyl-[acyl-carrier protein] + NAD+ <=> Very-long-chain trans-2-enoyl-[acyl-carrier protein] + NADH + H+ (R13265, EC 1.3.1.118). Catalysed by meromycolic acid enoyl-[acyl-carrier protein] reductase: AMIS_16700.
  UDP-glucose <=> D-Glucose 1-phosphate. UTP + D-Glucose 1-phosphate <=> Diphosphate + UDP-glucose (R00289, EC 2.7.7.9). Catalysed by UTP--glucose-1-phosphate uridylyltransferase: AMIS_75310.
  UDP-glucose <=> Amylose. UDP-glucose + Amylose <=> UDP + Amylose (R00292, EC 2.4.1.11). Catalysed by glycogen synthase: AMIS_63920.
  D-Fructose <=> D-Fructose 6-phosphate. ATP + D-Fructose <=> ADP + D-Fructose 6-phosphate (R00760, EC 2.7.1.4). Catalysed by fructokinase: AMIS_16600.
  Sucrose <=> D-Fructose. Sucrose + H2O <=> D-Fructose + D-Glucose (R00801, EC 3.2.1.20). Catalysed by alpha-glucosidase: AMIS_10420, AMIS_38190, AMIS_51170, AMIS_61430, AMIS_65920.
  UDP-glucose <=> alpha,alpha'-Trehalose 6-phosphate. UDP-glucose + alpha-D-Glucose 6-phosphate <=> UDP + alpha,alpha'-Trehalose 6-phosphate (R02737, EC 2.4.1.15). Catalysed by trehalose 6-phosphate synthase: AMIS_10890, AMIS_14460.
  alpha,alpha'-Trehalose 6-phosphate <=> alpha,alpha-Trehalose. alpha,alpha'-Trehalose 6-phosphate + H2O <=> alpha,alpha-Trehalose + Orthophosphate (R02778, EC 3.1.3.12). Catalysed by trehalose 6-phosphate phosphatase: AMIS_74340.
  (S)-3-Methyl-2-oxopentanoic acid + Enzyme N6-(lipoyl)lysine <=> [Dihydrolipoyllysine-residue (2-methylpropanoyl)transferase] S-(2-methylbutanoyl)dihydrolipoyllysine + CO2 (R04225, EC 1.2.4.4). Catalysed by 2-oxoisovalerate dehydrogenase E1 component subunit alpha: AMIS_33710, AMIS_47020, AMIS_780; 2-oxoisovalerate dehydrogenase E1 component subunit beta: AMIS_33700, AMIS_770; 2-oxoisovalerate dehydrogenase E1 component: AMIS_13190.
  Prephytoene diphosphate <=> all-trans-Phytoene + Diphosphate (R07270, EC 2.5.1.32). Catalysed by 15-cis-phytoene synthase: crtB.
  Enzyme N6-(dihydrolipoyl)lysine + NAD+ <=> Enzyme N6-(lipoyl)lysine + NADH + H+ (R07618, EC 1.8.1.4). Catalysed by dihydrolipoyl dehydrogenase: AMIS_13890.
  Long-chain acyl-[acyl-carrier protein] + NAD+ <=> Long-chain trans-2-enoyl-[acyl-carrier protein] + NADH + H+ (R13261, EC 1.3.1.118). Catalysed by meromycolic acid enoyl-[acyl-carrier protein] reductase: AMIS_16700.

## Other genes on the map
  AMIS_72150: putative nitric oxide synthase [K00491; EC 1.14.14.47]
  AMIS_41180: putative pyruvate phosphate dikinase [K01006; EC 2.7.9.1]
  AMIS_51000: putative pyruvate phosphate dikinase [K01006; EC 2.7.9.1]
  AMIS_70670: putative fatty acid synthesis protein [K03621; EC 2.3.1.274]

Name of this pathway: Biosynthesis of secondary metabolites - Actinoplanes missouriensis
KEGG pathway ams01110

## Modules complete in this genome
  Valine/isoleucine biosynthesis, pyruvate => valine / 2-oxobutanoate => isoleucine (M00019)
  Riboflavin biosynthesis, plants and bacteria, GTP => riboflavin/FMN/FAD (M00125)
  C10-C20 isoprenoid biosynthesis, bacteria (M00364)
  C10-C20 isoprenoid biosynthesis, archaea (M00365)
  Histidine biosynthesis, PRPP => histidine (M00026)
  Glyoxylate cycle (M00012)
  Pantothenate biosynthesis, valine/L-aspartate => pantothenate (M00119)
  Threonine biosynthesis, aspartate => homoserine => threonine (M00018)
  Heme biosynthesis, plants and bacteria, glutamate => heme (M00121)
  C5 isoprenoid biosynthesis, non-mevalonate pathway (M00096)
  Lycopene biosynthesis, geranylgeranyl-PP => lycopene (M00097)
  Type II polyketide backbone biosynthesis, acyl-CoA + malonyl-CoA => polyketide (M00778)
  Leucine biosynthesis, 2-oxoisovalerate => 2-oxoisocaproate (M00432)
  Siroheme biosynthesis, glutamyl-tRNA => siroheme (M00846)
  dTDP-L-Rha biosynthesis, Glc-1P => dTDP-L-Rha (M00793)
  dTDP-L-megosamine biosynthesis (M00800)
  Ornithine-ammonia cycle (M00978)

## Related pathways
  Glycolysis / Gluconeogenesis; Citrate cycle (TCA cycle); Pentose phosphate pathway; Ascorbate and aldarate metabolism; Mycolic acid biosynthesis; Ubiquinone and other terpenoid-quinone biosynthesis; Arginine biosynthesis; Purine metabolism; Alanine, aspartate and glutamate metabolism; Tetracycline biosynthesis; Glycine, serine and threonine metabolism; Monobactam biosynthesis; Cysteine and methionine metabolism; Valine, leucine and isoleucine degradation; Valine, leucine and isoleucine biosynthesis; Lysine biosynthesis; Penicillin and cephalosporin biosynthesis; Carbapenem biosynthesis; Histidine metabolism; Tryptophan metabolism; Phenylalanine, tyrosine and tryptophan biosynthesis; Novobiocin biosynthesis; Phenazine biosynthesis; Phosphonate and phosphinate metabolism; Cyanoamino acid metabolism; Starch and sucrose metabolism; Streptomycin biosynthesis; Polyketide sugar unit biosynthesis; Acarbose and validamycin biosynthesis; Glycerolipid metabolism; Glycerophospholipid metabolism; alpha-Linolenic acid metabolism; Glyoxylate and dicarboxylate metabolism; Butanoate metabolism; Riboflavin metabolism; Pantothenate and CoA biosynthesis; Porphyrin metabolism; Terpenoid backbone biosynthesis; Carotenoid biosynthesis; Biosynthesis of various siderophores; Biosynthesis of various antibiotics; Biosynthesis of various plant secondary metabolites; Biosynthesis of vancomycin group antibiotics; Biosynthesis of type II polyketide backbone; Biosynthesis of type II polyketide products; Biosynthesis of enediyne antibiotics
